Organism: Saccharomyces cerevisiae S288C
Source: YMDB

Reactions of these enzymes among the pathway's metabolites
1. PA(15:0/15:1(11Z)) + Hydrogen Ion + Cytidine triphosphate => Pyrophosphate + CDP-DG(15:0/15:1(11Z)); enzyme: Phosphatidate cytidylyltransferase (CDS1), Phosphatidate cytidylyltransferase, mitochondrial (TAM41)
2. CDP-DG(15:0/15:1(11Z)) + Glycerol 3-phosphate => PGP(15:0/15:1(11Z)) + Hydrogen Ion + Cytidine monophosphate; enzyme: CDP-diacylglycerol--glycerol-3-phosphate 3-phosphatidyltransferase (PGS1)
3. PGP(15:0/15:1(11Z)) + Water => Phosphate + PG(15:0/15:1(11Z)); enzyme: Phosphatidylglycerophosphatase GEP4, mitochondrial (GEP4)
4. PG(15:0/15:1(11Z)) + CDP-DG(16:1(9Z)/24:1(11Z)) => Cytidine monophosphate + Hydrogen Ion + CL(15:0/15:1(11Z)/16:1(9Z)/24:1(11Z)); enzyme: Cardiolipin synthase (CRD1)
5. CL(15:0/15:1(11Z)/16:1(9Z)/24:1(11Z)) => 1-MLCL(0:0/16:0/16:0/16:0); enzyme: Cld1p (N1P9W4)
6. 2-MLCL(16:0/16:0/16:0/0:0) => CL(15:0/15:1(11Z)/16:1(9Z)/24:1(11Z)); enzyme: Taz1p (N1NWI7)

Proteins
Probable 1-acyl-sn-glycerol-3-phosphate acyltransferase (SLC1, YDL052C, P33333); Glycerol-3-phosphate O-acyltransferase 1 (GPT1, YBL011W, P32784); Glycerol-3-phosphate O-acyltransferase 2 (GPT2, YKR067W, P36148); Lysophospholipid acyltransferase (ALE1, YOR175C, Q08548); CDP-diacylglycerol--glycerol-3-phosphate 3-phosphatidyltransferase (PGS1, YCL004W, P25578); Phosphatidate cytidylyltransferase (CDS1, YBR029C, P38221); Cardiolipin synthase (CRD1, YDL142C, Q07560); Lipase 5 (TGL5, YOR081C, Q12043); Lipase 4 (TGL4, YKR089C, P36165); Phosphatidylglycerophosphatase GEP4, mitochondrial (GEP4, YHR100C, P38812); Taz1p (N1NWI7); Cld1p (N1P9W4); Mitochondrial distribution and morphology protein 35 (MDM35, YKL053C-A, O60200); Mitochondrial distribution and morphology protein 10 (MDM10, YAL010C, P18409); Maintenance of mitochondrial morphology protein 1 (MMM1, YLL006W, P41800); Mitochondrial distribution and morphology protein 34 (MDM34, YGL219C, P53083); Phosphatidate cytidylyltransferase, mitochondrial (TAM41, YGR046W, P53230); Protein UPS1, mitochondrial (UPS1, YLR193C, Q05776); Lysophosphatidic acid:oleoyl-CoA acyltransferase 1 (LOA1, YPR139C, Q06508); Mitochondrial distribution and morphology protein 12 (MDM12, YOL009C, Q92328)

Metabolites
Coenzyme A; Glycerol 3-phosphate; Pyrophosphate; LPA(16:0/0:0); Cytidine triphosphate; Palmityl-CoA; Dihydroxyacetone phosphate; Cytidine monophosphate; NADPH; NADP; hexadec-2-enoyl-CoA; palmitoyl-CoA; hydron; water; phosphate; PA(16:0/16:1(9Z)); CL(15:0/15:1(11Z)/16:1(9Z)/24:1(11Z)); 1-MLCL(0:0/16:0/16:0/16:0); 2-MLCL(16:0/16:0/16:0/0:0); CDP-DG(15:0/15:1(11Z)); CDP-DG(16:1(9Z)/24:1(11Z)); PA(15:0/15:1(11Z)); PGP(15:0/15:1(11Z)); PG(15:0/15:1(11Z)); Glycerone phosphate

Pathway: Cardiolipin Biosynthesis CL(15:0/15:1(11Z)/16:1(9Z)/24:1(11Z)) (PW011558)